Lactobacillus capillatus DSM 19910 (Tjmoutinho/Lactobacillus): Pyrimidine metabolism
Organism: Liquorilactobacillus capillatus DSM 19910
38 reactions and 35 genes.
The model file names no subsystems; reactions are grouped by the subsystem or pathway that their identifiers have in BiGG, VMH, KEGG or MetaCyc, so a group may be only a fragment of its pathway.

1. ATP:CMP phosphotransferase, EC 2.7.4.14, 2.7.4.25
   ATP + CMP + H+ ⇌ ADP + CDP  (cytosol)
   Genes: 1423731_._3_._peg_._1407

2. 2'-Deoxycytidine diphosphate:oxidized-thioredoxin 2'-oxidoreductase, EC 1.17.4.1
   CDP + trdrd → H2O + dCDP + trdox  (cytosol)
   Genes: 1423731_._3_._peg_._125 and 1423731_._3_._peg_._126 and 1423731_._3_._peg_._372

3. ATP:dCMP phosphotransferase, EC 2.7.4.14, 2.7.4.25
   ATP + H+ + dCMP ⇌ ADP + dCDP  (cytosol)
   Genes: 1423731_._3_._peg_._1407

4. NADPH:oxidized-thioredoxin oxidoreductase, EC 1.6.4.5, 1.8.1.9
   NADPH + H+ + trdox ⇌ NADP + trdrd  (cytosol)
   Genes: 1423731_._3_._peg_._418 or 1423731_._3_._peg_._633 or 1423731_._3_._peg_._8

5. 2'-Deoxyuridine 5'-triphosphate:oxydized-thioredoxin 2'-oxidoreductase, EC 1.17.4.2
   CTP + trdrd → H2O + dCTP + trdox  (cytosol)
   Genes: 1423731_._3_._peg_._276

6. 2'-Deoxyuridine 5'-triphosphate:oxydized-thioredoxin 2'-oxidoreductase, EC 1.17.4.2
   UTP + trdrd → H2O + dUTP + trdox  (cytosol)
   Genes: 1423731_._3_._peg_._276

7. dUTP nucleotidohydrolase, EC 3.6.1.19, 3.6.1.23
   H2O + dUTP → PPi + 2 H+ + dUMP  (cytosol)
   Genes: 1423731_._3_._peg_._355 or 1423731_._3_._peg_._818

8. ATP:deoxyuridine 5'-phosphotransferase, EC 2.7.1.21
   ATP + Deoxyuridine ⇌ ADP + H+ + dUMP  (cytosol)
   Genes: 1423731_._3_._peg_._535

9. ATP:dUMP phosphotransferase, EC 2.7.4.4, 2.7.4.9
   ATP + H+ + dUMP ⇌ ADP + dUDP  (cytosol)
   Genes: 1423731_._3_._peg_._1933

10. 5,10-Methylenetetrahydrofolate:dUMP C-methyltransferase, EC 2.1.1.45
   5-10-Methylenetetrahydrofolate + dUMP → dTMP + Dihydrofolate  (cytosol)
   Genes: 1423731_._3_._peg_._1397

11. ATP:thymidine 5'-phosphotransferase, EC 2.7.1.21
   ATP + Thymidine ⇌ ADP + H+ + dTMP  (cytosol)
   Genes: 1423731_._3_._peg_._535

12. ATP:dTMP phosphotransferase, EC 2.7.4.12, 2.7.4.13, 2.7.4.9
   ATP + H+ + dTMP ⇌ ADP + dTDP  (cytosol)
   Genes: 1423731_._3_._peg_._380

13. 2'-Deoxyuridine 5'-diphosphate:oxidized-thioredoxin 2'-oxidoreductase, EC 1.17.4.1
   UDP + trdrd → H2O + dUDP + trdox  (cytosol)
   Genes: 1423731_._3_._peg_._125 and 1423731_._3_._peg_._126 and 1423731_._3_._peg_._372

14. Cytosine aminohydrolase, EC 3.5.4.1
   H2O + H+ + Cytosine → NH3 + Uracil  (cytosol)
   Genes: 1423731_._3_._peg_._1119

15. 5,6-Dihydrouracil:NAD+ oxidoreductase, EC 1.3.1.1
   NAD + Hydrouracil ⇌ NADH + H+ + Uracil  (cytosol)
   Genes: 1423731_._3_._peg_._1736

16. uracil hydro-lyase (adding D-ribose 5-phosphate;pseudouridine-5'-phosphate-forming), EC 3.2.-.-, 4.2.1.70
   Uracil + ribose-5-phosphate → H2O + Pseudouridine 5'-phosphate  (cytosol)
   Genes: 1423731_._3_._peg_._1246 and 1423731_._3_._peg_._1412 and 1423731_._3_._peg_._144

17. UMP:diphosphate phospho-alpha-D-ribosyltransferase, EC 2.4.2.9
   Uracil + PRPP → PPi + H+ + UMP  (cytosol)
   Genes: 1423731_._3_._peg_._1245 and 1423731_._3_._peg_._531

18. GTP:uridine 5'-phosphotransferase, EC 2.7.1.48
   GTP + Uridine ⇌ GDP + H+ + UMP  (cytosol)
   Genes: 1423731_._3_._peg_._1544

19. ATP:UMP phosphotransferase, EC 2.7.4.14, 2.7.4.22, 2.7.4.4
   ATP + H+ + UMP ⇌ ADP + UDP  (cytosol)
   Genes: 1423731_._3_._peg_._91 or 1423731_._3_._peg_._1933

20. ATP:uridine 5'-phosphotransferase, EC 2.7.1.48
   ATP + Uridine ⇌ ADP + H+ + UMP  (cytosol)
   Genes: 1423731_._3_._peg_._1544

21. ITP:uridine 5'-phosphotransferase, EC 2.7.1.48
   ITP + Uridine ⇌ H+ + IDP + UMP  (cytosol)
   Genes: 1423731_._3_._peg_._1544

22. ITP:cytidine 5'-phosphotransferase, EC 2.7.1.48
   ITP + Cytidine ⇌ CMP + H+ + IDP  (cytosol)
   Genes: 1423731_._3_._peg_._1407

23. dCMP aminohydrolase, EC 3.5.4.12
   H2O + H+ + dCMP → NH3 + dUMP  (cytosol)
   Genes: 1423731_._3_._peg_._1567

24. (S)-Dihydroorotate amidohydrolase, EC 3.5.2.3
   H2O + S-Dihydroorotate ⇌ H+ + N-Carbamoyl-L-aspartate  (cytosol)
   Genes: 1423731_._3_._peg_._1242

25. GTP:cytidine 5'-phosphotransferase, EC 2.7.1.-, 2.7.1.48
   GTP + Cytidine ⇌ GDP + CMP + H+  (cytosol)
   Genes: 1423731_._3_._peg_._1544

26. UTP:L-glutamine amido-ligase (ADP-forming), EC 6.3.4.2
   H2O + ATP + L-Glutamine + UTP → ADP + Phosphate + L-Glutamate + CTP + 2 H+  (cytosol)
   Genes: 1423731_._3_._peg_._1080 or 1423731_._3_._peg_._1047

27. UTP:ammonia ligase(ADP-forming), EC 6.3.4.2
   ATP + NH3 + UTP ⇌ ADP + Phosphate + CTP + 2 H+  (cytosol)
   Genes: 1423731_._3_._peg_._1080 or 1423731_._3_._peg_._1047

28. 5-Methylcytosine aminohydrolase, EC 3.5.4.1
   H2O + H+ + 5-Methylcytosine → NH3 + Thymine  (cytosol)
   Genes: 1423731_._3_._peg_._1119

29. 5,6-Dihydrothymine:NAD+ oxidoreductase, EC 1.3.1.1
   NAD + Dihydrothymine ⇌ NADH + H+ + Thymine  (cytosol)
   Genes: 1423731_._3_._peg_._1736

30. hydrogen-carbonate:L-glutamine amido-ligase (ADP-forming, carbamate-phosphorylating), EC 6.3.5.5
   H2O + 2 ATP + L-Glutamine + H2CO3 → 2 ADP + Phosphate + L-Glutamate + 2 H+ + Carbamoylphosphate  (cytosol)
   Genes: 1423731_._3_._peg_._1240 and 1423731_._3_._peg_._1241

31. Carbamoyl-phosphate:L-aspartate carbamoyltransferase, EC 2.1.3.2
   L-Aspartate + Carbamoylphosphate → Phosphate + H+ + N-Carbamoyl-L-aspartate  (cytosol)
   Genes: 1423731_._3_._peg_._1243

32. ATP:cytidine 5'-phosphotransferase, EC 2.7.1.-, 2.7.1.213, 2.7.1.48
   ATP + Cytidine ⇌ ADP + CMP + H+  (cytosol)
   Genes: 1423731_._3_._peg_._1544

33. UTP:cytidine 5'-phosphotransferase, EC 2.7.1.48
   UTP + Cytidine ⇌ UDP + CMP + H+  (cytosol)
   Genes: 1423731_._3_._peg_._1544

34. Deoxycytidine aminohydrolase, EC 3.5.4.14, 3.5.4.5
   H2O + H+ + Deoxycytidine → NH3 + Deoxyuridine  (cytosol)
   Genes: 1423731_._3_._peg_._1500

35. (S)-dihydroorotate:fumarate oxidoreductase, EC 1.3.3.1, 1.3.98.1
   O2 + S-Dihydroorotate → H2O2 + Orotate  (cytosol)
   Genes: 1423731_._3_._peg_._1622

36. Orotidine-5'-phosphate:diphosphate phospho-alpha-D-ribosyl-transferase, EC 2.4.2.10
   PRPP + Orotate → PPi + H+ + Orotidylic acid  (cytosol)
   Genes: 1423731_._3_._peg_._1236 or 1423731_._3_._peg_._172

37. orotidine-5'-phosphate carboxy-lyase (UMP-forming), EC 4.1.1.23
   H+ + Orotidylic acid → CO2 + UMP  (cytosol)
   Genes: 1423731_._3_._peg_._1237

38. Cytidine aminohydrolase, EC 3.5.4.5
   H2O + H+ + Cytidine → NH3 + Uridine  (cytosol)
   Genes: 1423731_._3_._peg_._1500

Genes: 1423731_._3_._peg_._1407, 1423731_._3_._peg_._276, 1423731_._3_._peg_._1237, 1423731_._3_._peg_._1119, 1423731_._3_._peg_._1567, 1423731_._3_._peg_._1236, 1423731_._3_._peg_._172, 1423731_._3_._peg_._1242, 1423731_._3_._peg_._1544, 1423731_._3_._peg_._535, 1423731_._3_._peg_._1736, 1423731_._3_._peg_._1246, 1423731_._3_._peg_._1412, 1423731_._3_._peg_._144, 1423731_._3_._peg_._1245, 1423731_._3_._peg_._531, 1423731_._3_._peg_._1080, 1423731_._3_._peg_._1047, 1423731_._3_._peg_._1243, 1423731_._3_._peg_._1240, 1423731_._3_._peg_._1241, 1423731_._3_._peg_._1933, 1423731_._3_._peg_._1500, 1423731_._3_._peg_._1622, 1423731_._3_._peg_._125, 1423731_._3_._peg_._126, 1423731_._3_._peg_._372, 1423731_._3_._peg_._91, 1423731_._3_._peg_._355, 1423731_._3_._peg_._818, 1423731_._3_._peg_._380, 1423731_._3_._peg_._418, 1423731_._3_._peg_._633, 1423731_._3_._peg_._8, 1423731_._3_._peg_._1397